Cardiolipin Biosynthesis CL(i-15:0/a-21:0/22:0/i-22:0) (SMP0425390)

Organism: Mus musculus
Category: Metabolite Pathway / Metabolic

Reactions among these elements
1. Dihydroxyacetone phosphate + NADH => Glycerol 3-phosphate + NAD; catalysed by Glycerol-3-phosphate dehydrogenase [NAD(+)], cytoplasmic (Gpd1)
2. Isopentadecanoyl-CoA + Glycerol 3-phosphate => Coenzyme A + LysoPA(i-15:0/0:0); catalysed by Glycerol-3-phosphate acyltransferase

Proteins
Glycerol-3-phosphate dehydrogenase [NAD(+)], cytoplasmic (Gpd1, P13707); Glycerol-3-phosphate dehydrogenase [NAD(+)], cytoplasmic (Gpd1, Q5DTS5); 1-Acyl-sn-glycerol-3-phosphate acyltransferase epsilon (Agpat5, Q9D1E8); 1-acyl-sn-glycerol-3-phosphate acyltransferase epsilon (Agpat5, Q8CGN6); Phosphatidate cytidylyltransferase 2 (Cds2, Q99L43); Phosphatidate cytidylyltransferase 2 (Cds2, Q6NSU1); CDP-diacylglycerol--glycerol-3-phosphate 3-phosphatidyltransferase, mitochondrial (Pgs1, Q8BHF7); CDP-diacylglycerol--glycerol-3-phosphate 3-phosphatidyltransferase, mitochondrial (Pgs1, Q8R4R7); Phosphatidylglycerophosphatase and protein-tyrosine phosphatase 1 (Ptpmt1, Q66GT5); Phosphatidylglycerophosphatase and protein-tyrosine phosphatase 1 (Ptpmt1, Q9D622); Glycerol-3-phosphate acyltransferase; Cardiolipin synthase

Genes in the diagram
Gpam, Crls1

Metabolites
Anteisoheneicosanoyl-CoA; CDP-DG(i-15:0/a-21:0); Coenzyme A; Cytidine monophosphate; Cytidine triphosphate; Dihydroxyacetone phosphate; Glycerol 3-phosphate; Hydrogen Ion; Isopentadecanoyl-CoA; LysoPA(i-15:0/0:0); NAD; NADH; PG(16:0/16:0); Phosphate; Pyrophosphate; Water

Description
Cardiolipin (CL) is an important component of the inner mitochondrial membrane where it constitutes about 20% of the total lipid composition. It is essential for the optimal function of numerous enzymes that are involved in mitochondrial energy metabolism (Wikipedia). Cardiolipin biosynthesis occurs mainly in the mitochondria, but there also exists an alternative synthesis route for CDP-diacylglycerol that takes place in the endoplasmic reticulum. This second route may supplement this pathway. All membrane-localized enzymes are coloured dark green in the image. First, dihydroxyacetone phosphate (or glycerone phosphate) from glycolysis is used by the cytosolic enzyme glycerol-3-phosphate dehydrogenase [NAD(+)] to synthesize sn-glycerol 3-phosphate. Second, the mitochondrial outer membrane enzyme glycerol-3-phosphate acyltransferase esterifies an acyl-group to the sn-1 position of sn-glycerol 3-phosphate to form 1-acyl-sn-glycerol 3-phosphate (lysophosphatidic acid or LPA). Third, the enzyme 1-acyl-sn-glycerol-3-phosphate acyltransferase converts LPA into phosphatidic acid (PA or 1,2-diacyl-sn-glycerol 3-phosphate) by esterifying an acyl-group to the sn-2 position of the glycerol backbone. PA is then transferred to the inner mitochondrial membrane to continue cardiolipin synthesis. Fourth, magnesium-dependent phosphatidate cytidylyltransferase catalyzes the conversion of PA into CDP-diacylglycerol. Fifth, CDP-diacylglycerol--glycerol-3-phosphate 3-phosphatidyltransferase synthesizes phosphatidylglycerophosphate (PGP). Sixth, phosphatidylglycerophosphatase and protein-tyrosine phosphatase dephosphorylates PGP to form phosphatidylglycerol (PG). Last, cardiolipin synthase catalyzes the synthesis of cardiolipin by transferring a phosphatidyl group from a second CDP-diacylglycerol to PG. It requires a divalent metal cation cofactor.

References
PMID 3027100, PMID 3755721, PMID 3015943, PMID 1721057, PMID 16682971, PMID 16141072